Phenylalanine metabolism in Brucella melitensis NI
Subsystem of Path2Models BMID000000142593, a genome-scale metabolic model of Brucella melitensis NI. It holds 10 reactions and 15 genes.
The model assigns no subsystems; reactions are grouped by the KEGG pathway of their KEGG reaction, so a group may be only a fragment of its pathway. Arrows are two-way because the pipeline did not curate directions.

reaction | equation | compartment | EC | gene rule | PMID
L-Phenylalanine:2-oxoglutarate aminotransferase | 2-oxoglutarate + L-phenylalanine ⇌ keto-phenylpyruvate + L-glutamate | intracellular | 2.6.1.1, 2.6.1.24, 2.6.1.42, 2.6.1.5, 2.6.1.57, 2.6.1.58, 2.6.1.60, 2.6.1.7, 2.6.1.9 | BMNI_I0638 or BMNI_I1891 or BMNI_I1443 | -
D-Phenylalanine:2-oxoglutarate aminotransferase | 2-oxoglutarate + D-phenylalanine zwitterion ⇌ keto-phenylpyruvate + D-glutamate | intracellular | 2.6.1.21 | BMNI_II0873 | -
D-phenylalanine:acceptor oxidoreductase (deaminating) | H2O + D-phenylalanine zwitterion + an oxidized electron acceptor ⇌ NH4(+) + keto-phenylpyruvate + AH2 | intracellular | 1.4.99.1 | BMNI_I1715 or BMNI_I1716 or BMNI_II0860 | -
2-phenylacetamide amidohydrolase | H(+) + H2O + 2-phenylacetamide ⇌ H(+) + NH4(+) + phenylacetate | intracellular | 3.5.1.4 | BMNI_II0096 or BMNI_II1045 | -
L-phenylalanine:NAD+ oxidoreductase (deaminating) | H2O + NAD(+) + L-phenylalanine ⇌ H(+) + NADH(2-) + NH4(+) + keto-phenylpyruvate | intracellular | 1.4.1.20, 1.4.1.9 | BMNI_I0638 or BMNI_I1443 or BMNI_I1891 | -
(S)-3-hydroxyacyl-CoA:NAD+ oxidoreductase | H(+) + NADH(2-) + 3-oxoadipyl-CoA(5-) ⇌ 3-hydroxyadipyl-CoA + NAD(+) | intracellular | 1.1.1.157, 1.1.1.35 | BMNI_I1873 or BMNI_II0214 or BMNI_II1027 or BMNI_II0740 | -
(3S)-3-hydroxyacyl-CoA hydro-lyase | H2O + 2,3-didehydroadipoyl-CoA ⇌ 3-hydroxyadipyl-CoA | intracellular | 4.2.1.17 | BMNI_I2081 or BMNI_II0740 | -
L-Phenylalanine:oxygen oxidoreductase (deaminating) | H2O + dioxygen + L-phenylalanine ⇌ NH4(+) + keto-phenylpyruvate + hydrogen peroxide | intracellular | 1.4.3.2 | BMNI_I0638 or BMNI_I1443 or BMNI_I1891 | -
L-phenylalanine:pyruvate aminotransferase | pyruvate + L-phenylalanine ⇌ keto-phenylpyruvate + L-alanine zwitterion | intracellular | 2.6.1.58 | BMNI_I0638 or BMNI_I1443 or BMNI_I1891 | -
N-Benzoylglycine amidohydrolase | benzoate + glycine ⇌ N-benzoylglycine + H2O | intracellular | 3.5.1.32 | BMNI_I1937 | -